blankName (saracardoso/Metabolic_Models): Carnitine shuttle (mitochondrial)
Organism: Homo sapiens
112 reactions and 8 genes.

1. MAR00161, EC 2.3.1.7
   CoA + O-butanoylcarnitine <=> butyryl-CoA + L-carnitine  (mitochondria)
   Genes: CRAT or CPT2
   Evidence: PMID 12133002, 4475632, 5810070

2. MAR00160
   L-carnitine [cytosol] + O-butanoylcarnitine [mitochondria] <=> L-carnitine [mitochondria] + O-butanoylcarnitine [cytosol]
   Genes: SLC25A20
   Evidence: PMID 14598172, 18406340, 6361812, 8132483, 1735445, 1988962, 2351134, 2355017, 7892212

3. MAR00162
   L-carnitine [mitochondria] + L-octanoylcarnitine [cytosol] <=> L-carnitine [cytosol] + L-octanoylcarnitine [mitochondria]
   Genes: SLC25A20
   Evidence: PMID 14598172, 18406340, 6361812, 8132483, 1735445, 1988962, 2351134, 2355017, 7892212

4. MAR02596
   L-carnitine [cytosol] + O-propanoylcarnitine [mitochondria] <=> L-carnitine [mitochondria] + O-propanoylcarnitine [cytosol]
   Genes: SLC25A20 or SLC25A29
   Evidence: PMID 14598172, 18406340, 6361812, 8132483, 1735445, 1988962, 2351134, 2355017, 7892212

5. MAR00163, EC 2.3.1.137
   CoA + L-octanoylcarnitine <=> L-carnitine + octanoyl-CoA  (mitochondria)
   Genes: CROT
   Evidence: PMID 1735445, 1988962, 2355017, 6361812, 7892212

6. MAR02592
   L-carnitine [mitochondria] + O-acetylcarnitine [cytosol] => L-carnitine [cytosol] + O-acetylcarnitine [mitochondria]
   Genes: SLC25A20 or SLC25A29
   Evidence: PMID 14598172, 18406340, 6361812, 8132483, 1735445, 1988962, 2351134, 2355017, 7892212 Closed in the default model.

7. MAR02603
   dodecanoylcarnitine [mitochondria] + L-carnitine [cytosol] <=> dodecanoylcarnitine [cytosol] + L-carnitine [mitochondria]
   Genes: SLC22A9 or SLC22A1 or SLC25A20 or SLC25A29 or SLC22A4

8. MAR02593, EC 2.3.1.7
   CoA + O-acetylcarnitine <=> acetyl-CoA + L-carnitine  (mitochondria)
   Genes: CRAT or CPT2
   Evidence: PMID 14598172, 2351134, 6361812, 8132483

9. MAR02600
   L-carnitine [mitochondria] + malonyl-carnitin [cytosol] => L-carnitine [cytosol] + malonyl-carnitin [mitochondria]
   Genes: SLC22A9 or SLC22A1 or SLC25A20 or SLC25A29 or SLC22A4
   Evidence: PMID 14598172, 18406340, 6361812, 8132483, 1735445, 1988962, 2351134, 2355017, 7892212 Closed in the default model.

10. MAR02606
   L-carnitine [cytosol] + tridecanoylcarnitine [mitochondria] => L-carnitine [mitochondria] + tridecanoylcarnitine [cytosol]
   Genes: SLC22A9 or SLC22A1 or SLC25A20 or SLC25A29 or SLC22A4 Closed in the default model.

11. MAR02604, EC 2.3.1.7
   CoA + dodecanoylcarnitine <=> lauroyl-CoA + L-carnitine  (mitochondria)
   Genes: CRAT or CPT2

12. MAR02609
   L-carnitine [cytosol] + tetradecanoylcarnitine [mitochondria] <=> L-carnitine [mitochondria] + tetradecanoylcarnitine [cytosol]
   Genes: SLC22A9 or SLC22A1 or SLC25A20 or SLC25A29 or SLC22A4

13. MAR02610, EC 2.3.1.7
   CoA + tetradecanoylcarnitine <=> L-carnitine + myristoyl-CoA  (mitochondria)
   Genes: CRAT or CPT2

14. MAR02613, EC 2.3.1.7
   (9E)-tetradecenoyl-CoA + L-carnitine <=> CoA + tetradecenoylcarnitine(5)  (mitochondria)
   Genes: CRAT or CPT2

15. MAR02612
   L-carnitine [cytosol] + tetradecenoylcarnitine(5) [mitochondria] => L-carnitine [mitochondria] + tetradecenoylcarnitine(5) [cytosol]
   Genes: SLC22A9 or SLC22A1 or SLC25A20 or SLC25A29 or SLC22A4 Closed in the default model.

16. MAR02618, EC 2.3.1.7
   (7Z)-tetradecenoyl-CoA + L-carnitine => CoA + tetradecenoylcarnitine(7)  (mitochondria)
   Genes: CRAT or CPT2 Closed in the default model.

17. MAR02616
   L-carnitine [cytosol] + tetradecenoylcarnitine(7) [mitochondria] => L-carnitine [mitochondria] + tetradecenoylcarnitine(7) [cytosol]
   Genes: SLC22A9 or SLC22A1 or SLC25A20 or SLC25A29 or SLC22A4 Closed in the default model.

18. MAR02622, EC 2.3.1.7
   5-tetradecenoyl-CoA + L-carnitine => CoA + tetradecenoylcarnitine(9)  (mitochondria)
   Genes: CRAT or CPT2 Closed in the default model.

19. MAR02621
   L-carnitine [cytosol] + tetradecenoylcarnitine(9) [mitochondria] => L-carnitine [mitochondria] + tetradecenoylcarnitine(9) [cytosol]
   Genes: SLC22A9 or SLC22A1 or SLC25A20 or SLC25A29 or SLC22A4 Closed in the default model.

20. MAR02625, EC 2.3.1.7
   CoA + pentadecanoylcarnitine <=> L-carnitine + pentadecanoyl-CoA  (mitochondria)
   Genes: CRAT or CPT2

21. MAR02629
   L-carnitine [cytosol] + L-palmitoylcarnitine [mitochondria] <=> L-carnitine [mitochondria] + L-palmitoylcarnitine [cytosol]
   Genes: SLC22A9 or SLC22A1 or SLC25A20 or SLC25A29 or SLC22A4
   Evidence: PMID 14598172, 18406340, 6361812, 8132483, 1735445, 1988962, 2351134, 2355017, 7892212, 9399886

22. MAR02635, EC 2.3.1.7
   7-hexadecenoyl-CoA + L-carnitine => CoA + hexadecenoylcarnitine(9)  (mitochondria)
   Genes: CRAT or CPT2 Closed in the default model.

23. MAR02634
   hexadecenoylcarnitine(9) [mitochondria] + L-carnitine [cytosol] => hexadecenoylcarnitine(9) [cytosol] + L-carnitine [mitochondria]
   Genes: SLC22A9 or SLC22A1 or SLC25A20 or SLC25A29 or SLC22A4 Closed in the default model.

24. MAR02638
   L-carnitine [cytosol] + palmitoleoyl-carnitine [mitochondria] <=> L-carnitine [mitochondria] + palmitoleoyl-carnitine [cytosol]
   Genes: SLC22A9 or SLC22A1 or SLC25A20 or SLC25A29 or SLC22A4
   Evidence: PMID 14598172, 18406340, 6361812, 8132483, 1735445, 1988962, 2351134, 2355017, 7892212

25. MAR02646, EC 2.3.1.7
   CoA + heptadecanoylcarnitine <=> heptadecanoyl-CoA + L-carnitine  (mitochondria)
   Genes: CRAT or CPT2

26. MAR02650, EC 2.3.1.7
   (10Z)-heptadecenoyl-CoA + L-carnitine => CoA + heptadecenoylcarnitine(7)  (mitochondria)
   Genes: CRAT or CPT2 Closed in the default model.

27. MAR02649
   heptadecenoylcarnitine(7) [mitochondria] + L-carnitine [cytosol] => heptadecenoylcarnitine(7) [cytosol] + L-carnitine [mitochondria]
   Genes: SLC22A9 or SLC22A1 or SLC25A20 or SLC25A29 or SLC22A4 Closed in the default model.

28. MAR02653, EC 2.3.1.7
   9-heptadecenoyl-CoA + L-carnitine => CoA + heptadecenoylcarnitine(8)  (mitochondria)
   Genes: CRAT or CPT2 Closed in the default model.

29. MAR02652
   heptadecenoylcarnitine(8) [mitochondria] + L-carnitine [cytosol] => heptadecenoylcarnitine(8) [cytosol] + L-carnitine [mitochondria]
   Genes: SLC22A9 or SLC22A1 or SLC25A20 or SLC25A29 or SLC22A4 Closed in the default model.

30. MAR02656, EC 2.3.1.7
   CoA + stearoylcarnitine <=> L-carnitine + stearoyl-CoA  (mitochondria)
   Genes: CRAT or CPT2

31. MAR02659, EC 2.3.1.7
   (13Z)-octadecenoyl-CoA + L-carnitine <=> CoA + octadecenoylcarnitine(5)  (mitochondria)
   Genes: CRAT or CPT2

32. MAR02658
   L-carnitine [cytosol] + octadecenoylcarnitine(5) [mitochondria] => L-carnitine [mitochondria] + octadecenoylcarnitine(5) [cytosol]
   Genes: SLC22A9 or SLC22A1 or SLC25A20 or SLC25A29 or SLC22A4 Closed in the default model.

33. MAR02667
   (9E)-octadecenoylcarnitine [cytosol] + L-carnitine [mitochondria] => (9E)-octadecenoylcarnitine [mitochondria] + L-carnitine [cytosol]
   Genes: SLC22A9 or SLC22A1 or SLC25A20 or SLC25A29 or SLC22A4 Closed in the default model.

34. MAR02668, EC 2.3.1.7
   (9E)-octadecenoyl-CoA + L-carnitine <=> (9E)-octadecenoylcarnitine + CoA  (mitochondria)
   Genes: CRAT or CPT2

35. MAR02624
   L-carnitine [cytosol] + pentadecanoylcarnitine [mitochondria] => L-carnitine [mitochondria] + pentadecanoylcarnitine [cytosol]
   Genes: SLC22A9 or SLC22A1 or SLC25A20 or SLC25A29 or SLC22A4 Closed in the default model.

36. MAR02670
   L-carnitine [cytosol] + octadecenoylcarnitine(11) [mitochondria] <=> L-carnitine [mitochondria] + octadecenoylcarnitine(11) [cytosol]
   Genes: SLC22A9 or SLC22A1 or SLC25A20 or SLC25A29 or SLC22A4

37. MAR02671, EC 2.3.1.7
   (7Z)-octadecenoyl-CoA + L-carnitine <=> CoA + octadecenoylcarnitine(11)  (mitochondria)
   Genes: CRAT or CPT2

38. MAR02673
   (6Z,9Z)-octadecadienoylcarnitine [cytosol] + L-carnitine [mitochondria] => (6Z,9Z)-octadecadienoylcarnitine [mitochondria] + L-carnitine [cytosol]
   Genes: SLC22A9 or SLC22A1 or SLC25A20 or SLC25A29 or SLC22A4 Closed in the default model.

39. MAR02674, EC 2.3.1.7
   (6Z,9Z)-octadecadienoyl-CoA + L-carnitine <=> (6Z,9Z)-octadecadienoylcarnitine + CoA  (mitochondria)
   Genes: CRAT or CPT2

40. MAR02644
   heptadecanoylcarnitine [mitochondria] + L-carnitine [cytosol] => heptadecanoylcarnitine [cytosol] + L-carnitine [mitochondria]
   Genes: SLC22A9 or SLC22A1 or SLC25A20 or SLC25A29 or SLC22A4 Closed in the default model.

41. MAR02680, EC 2.3.1.7
   CoA + eicosanoylcarnitine <=> eicosanoyl-CoA + L-carnitine  (mitochondria)
   Genes: CRAT or CPT2

42. MAR02682
   eicosenoylcarnitine(7) [mitochondria] + L-carnitine [cytosol] <=> eicosenoylcarnitine(7) [cytosol] + L-carnitine [mitochondria]
   Genes: SLC22A9 or SLC22A1 or SLC25A20 or SLC25A29 or SLC22A4

43. MAR02683, EC 2.3.1.7
   (13Z)-eicosenoyl-CoA + L-carnitine <=> CoA + eicosenoylcarnitine(7)  (mitochondria)
   Genes: CRAT or CPT2

44. MAR02686, EC 2.3.1.7
   (11Z)-eicosenoyl-CoA + L-carnitine => CoA + eicosenoylcarnitine(9)  (mitochondria)
   Genes: CRAT or CPT2 Closed in the default model.

45. MAR02685
   eicosenoylcarnitine(9) [mitochondria] + L-carnitine [cytosol] => eicosenoylcarnitine(9) [cytosol] + L-carnitine [mitochondria]
   Genes: SLC22A9 or SLC22A1 or SLC25A20 or SLC25A29 or SLC22A4 Closed in the default model.

46. MAR02688
   eicosenoylcarnitine(11) [mitochondria] + L-carnitine [cytosol] <=> eicosenoylcarnitine(11) [cytosol] + L-carnitine [mitochondria]
   Genes: SLC22A9 or SLC22A1 or SLC25A20 or SLC25A29 or SLC22A4

47. MAR02689, EC 2.3.1.7
   9-eicosenoyl-CoA + L-carnitine <=> CoA + eicosenoylcarnitine(11)  (mitochondria)
   Genes: CRAT or CPT2

48. MAR02691
   (8Z,11Z)-eicosadienoylcarnitine [cytosol] + L-carnitine [mitochondria] <=> (8Z,11Z)-eicosadienoylcarnitine [mitochondria] + L-carnitine [cytosol]
   Genes: SLC22A9 or SLC22A1 or SLC25A20 or SLC25A29 or SLC22A4

49. MAR02692, EC 2.3.1.7
   (8Z,11Z)-eicosadienoyl-CoA + L-carnitine <=> (8Z,11Z)-eicosadienoylcarnitine + CoA  (mitochondria)
   Genes: CRAT or CPT2

50. MAR02655
   L-carnitine [cytosol] + stearoylcarnitine [mitochondria] => L-carnitine [mitochondria] + stearoylcarnitine [cytosol]
   Genes: SLC22A9 or SLC22A1 or SLC25A20 or SLC25A29 or SLC22A4 Closed in the default model.

51. MAR02695
   (5Z,8Z,11Z)-eicosatrienoylcarnitine [cytosol] + L-carnitine [mitochondria] <=> (5Z,8Z,11Z)-eicosatrienoylcarnitine [mitochondria] + L-carnitine [cytosol]
   Genes: SLC22A9 or SLC22A1 or SLC25A20 or SLC25A29 or SLC22A4

52. MAR02697, EC 2.3.1.7
   (5Z,8Z,11Z)-eicosatrienoyl-CoA + L-carnitine <=> (5Z,8Z,11Z)-eicosatrienoylcarnitine + CoA  (mitochondria)
   Genes: CRAT or CPT2

53. MAR02661
   L-carnitine [cytosol] + octadecenoylcarnitine(7) [mitochondria] => L-carnitine [mitochondria] + octadecenoylcarnitine(7) [cytosol]
   Genes: SLC22A9 or SLC22A1 or SLC25A20 or SLC25A29 or SLC22A4 Closed in the default model.

54. MAR02700
   heneicosanoylcarnitine [mitochondria] + L-carnitine [cytosol] <=> heneicosanoylcarnitine [cytosol] + L-carnitine [mitochondria]
   Genes: SLC22A9 or SLC22A1 or SLC25A20 or SLC25A29 or SLC22A4

55. MAR02701, EC 2.3.1.7
   CoA + heneicosanoylcarnitine <=> heneicosanoyl-CoA + L-carnitine  (mitochondria)
   Genes: CRAT or CPT2

56. MAR02703
   docosanoylcarnitine [mitochondria] + L-carnitine [cytosol] <=> docosanoylcarnitine [cytosol] + L-carnitine [mitochondria]
   Genes: SLC22A9 or SLC22A1 or SLC25A20 or SLC25A29 or SLC22A4

57. MAR02704, EC 2.3.1.7
   CoA + docosanoylcarnitine <=> docosanoyl-CoA + L-carnitine  (mitochondria)
   Genes: CRAT or CPT2

58. MAR02706
   docosenoylcarnitine [mitochondria] + L-carnitine [cytosol] <=> docosenoylcarnitine [cytosol] + L-carnitine [mitochondria]
   Genes: SLC22A9 or SLC22A1 or SLC25A20 or SLC25A29 or SLC22A4

59. MAR02707, EC 2.3.1.7
   (13Z)-docosenoyl-CoA + L-carnitine <=> CoA + docosenoylcarnitine  (mitochondria)
   Genes: CRAT or CPT2

60. MAR02709
   docosenoylcarnitine(11) [mitochondria] + L-carnitine [cytosol] <=> docosenoylcarnitine(11) [cytosol] + L-carnitine [mitochondria]
   Genes: SLC22A9 or SLC22A1 or SLC25A20 or SLC25A29 or SLC22A4

61. MAR02710, EC 2.3.1.7
   (11Z)-docosenoyl-CoA + L-carnitine <=> CoA + docosenoylcarnitine(11)  (mitochondria)
   Genes: CRAT or CPT2

62. MAR02715
   (6Z,9Z,12Z,15Z)-octadecatetraenoylcarnitine [cytosol] + L-carnitine [mitochondria] => (6Z,9Z,12Z,15Z)-octadecatetraenoylcarnitine [mitochondria] + L-carnitine [cytosol]
   Genes: SLC22A9 or SLC22A1 or SLC25A20 or SLC25A29 or SLC22A4 Closed in the default model.

63. MAR02716, EC 2.3.1.7
   (6Z,9Z,12Z,15Z)-octadecatetraenoyl-CoA + L-carnitine <=> (6Z,9Z,12Z,15Z)-octadecatetraenoylcarnitine + CoA  (mitochondria)
   Genes: CRAT or CPT2

64. MAR02664
   L-carnitine [cytosol] + L-oleoylcarnitine [mitochondria] => L-carnitine [mitochondria] + L-oleoylcarnitine [cytosol]
   Genes: SLC22A9 or SLC22A1 or SLC25A20 or SLC25A29 or SLC22A4
   Evidence: PMID 14598172, 18406340, 6361812, 8132483, 1735445, 1988962, 2351134, 2355017, 7892212 Closed in the default model.

65. MAR02718
   (8Z,11Z,14Z,17Z)-eicosatetraenoylcarnitine [cytosol] + L-carnitine [mitochondria] => (8Z,11Z,14Z,17Z)-eicosatetraenoylcarnitine [mitochondria] + L-carnitine [cytosol]
   Genes: SLC22A9 or SLC22A1 or SLC25A20 or SLC25A29 or SLC22A4 Closed in the default model.

66. MAR02719, EC 2.3.1.7
   (8Z,11Z,14Z,17Z)-eicosatetraenoyl-CoA + L-carnitine <=> (8Z,11Z,14Z,17Z)-eicosatetraenoylcarnitine + CoA  (mitochondria)
   Genes: CRAT or CPT2

67. MAR02676
   L-carnitine [cytosol] + nonadecanoylcarnitine [mitochondria] => L-carnitine [mitochondria] + nonadecanoylcarnitine [cytosol]
   Genes: SLC22A9 or SLC22A1 or SLC25A20 or SLC25A29 or SLC22A4 Closed in the default model.

68. MAR02722
   (5Z,8Z,11Z,14Z,17Z)-eicosapentaenoylcarnitine [cytosol] + L-carnitine [mitochondria] <=> (5Z,8Z,11Z,14Z,17Z)-eicosapentaenoylcarnitine [mitochondria] + L-carnitine [cytosol]
   Genes: SLC22A9 or SLC22A1 or SLC25A20 or SLC25A29 or SLC22A4

69. MAR02679
   eicosanoylcarnitine [mitochondria] + L-carnitine [cytosol] => eicosanoylcarnitine [cytosol] + L-carnitine [mitochondria]
   Genes: SLC22A9 or SLC22A1 or SLC25A20 or SLC25A29 or SLC22A4 Closed in the default model.

70. MAR02724, EC 2.3.1.7
   (5Z,8Z,11Z,14Z,17Z)-eicosapentaenoyl-CoA + L-carnitine => (5Z,8Z,11Z,14Z,17Z)-eicosapentaenoylcarnitine + CoA  (mitochondria)
   Genes: CRAT or CPT2 Closed in the default model.

71. MAR02727
   (7Z,10Z,13Z,16Z,19Z)-docosapentaenoylcarnitine [cytosol] + L-carnitine [mitochondria] => (7Z,10Z,13Z,16Z,19Z)-docosapentaenoylcarnitine [mitochondria] + L-carnitine [cytosol]
   Genes: SLC22A9 or SLC22A1 or SLC25A20 or SLC25A29 or SLC22A4 Closed in the default model.

72. MAR02729, EC 2.3.1.7
   (7Z,10Z,13Z,16Z,19Z)-docosapentaenoyl-CoA + L-carnitine <=> (7Z,10Z,13Z,16Z,19Z)-docosapentaenoylcarnitine + CoA  (mitochondria)
   Genes: CRAT or CPT2

73. MAR02712
   L-carnitine [cytosol] + octadecatrienoylcarnitine [mitochondria] => L-carnitine [mitochondria] + octadecatrienoylcarnitine [cytosol]
   Genes: SLC22A9 or SLC22A1 or SLC25A20 or SLC25A29 or SLC22A4 Closed in the default model.

74. MAR02732, EC 2.3.1.7
   (4Z,7Z,10Z,13Z,16Z,19Z)-docosahexaenoyl-CoA + L-carnitine <=> CoA + docosahexaenoylcarnitine  (mitochondria)
   Genes: CRAT or CPT2

75. MAR02731
   docosahexaenoylcarnitine [mitochondria] + L-carnitine [cytosol] => docosahexaenoylcarnitine [cytosol] + L-carnitine [mitochondria]
   Genes: SLC22A9 or SLC22A1 or SLC25A20 or SLC25A29 or SLC22A4 Closed in the default model.

76. MAR02734
   (11Z,14Z,17Z)-eicosatrienoylcarnitine [cytosol] + L-carnitine [mitochondria] <=> (11Z,14Z,17Z)-eicosatrienoylcarnitine [mitochondria] + L-carnitine [cytosol]
   Genes: SLC22A9 or SLC22A1 or SLC25A20 or SLC25A29 or SLC22A4

77. MAR02735, EC 2.3.1.7
   (11Z,14Z,17Z)-eicosatrienoyl-CoA + L-carnitine <=> (11Z,14Z,17Z)-eicosatrienoylcarnitine + CoA  (mitochondria)
   Genes: CRAT or CPT2

78. MAR02737
   13,16,19-docosatrienoylcarnitine [cytosol] + L-carnitine [mitochondria] <=> 13,16,19-docosatrienoylcarnitine [mitochondria] + L-carnitine [cytosol]
   Genes: SLC22A9 or SLC22A1 or SLC25A20 or SLC25A29 or SLC22A4

79. MAR02738, EC 2.3.1.7
   13,16,19-docosatrienoyl-CoA + L-carnitine <=> 13,16,19-docosatrienoylcarnitine + CoA  (mitochondria)
   Genes: CRAT or CPT2

80. MAR02740
   10,13,16,19-docosatetraenoylcarnitine [cytosol] + L-carnitine [mitochondria] <=> 10,13,16,19-docosatetraenoylcarnitine [mitochondria] + L-carnitine [cytosol]
   Genes: SLC22A9 or SLC22A1 or SLC25A20 or SLC25A29 or SLC22A4

81. MAR02741, EC 2.3.1.7
   10,13,16,19-docosatetraenoyl-CoA + L-carnitine <=> 10,13,16,19-docosatetraenoylcarnitine + CoA  (mitochondria)
   Genes: CRAT or CPT2

82. MAR02744
   L-carnitine [cytosol] + linoleic-carnitine [mitochondria] => L-carnitine [mitochondria] + linoleic-carnitine [cytosol]
   Genes: SLC22A9 or SLC22A1 or SLC25A20 or SLC25A29 or SLC22A4 Closed in the default model.

83. MAR02750, EC 2.3.1.7
   CoA + gamma-linolenoylcarnitine <=> gamma-linolenoyl-CoA + L-carnitine  (mitochondria)
   Genes: CRAT or CPT2

84. MAR02754, EC 2.3.1.7
   CoA + eicosatrienoylcarnitine <=> dihomo-gamma-linolenoyl-CoA + L-carnitine  (mitochondria)
   Genes: CRAT or CPT2

85. MAR02758, EC 2.3.1.7
   arachidonyl-carnitine + CoA <=> arachidonyl-CoA + L-carnitine  (mitochondria)
   Genes: CRAT or CPT2

86. MAR02761, EC 2.3.1.7
   (7Z,10Z,13Z,16Z)-docosatetraenoyl-CoA + L-carnitine <=> CoA + ocosatetraenoylcarnitine  (mitochondria)
   Genes: CRAT or CPT2

87. MAR02760
   L-carnitine [cytosol] + ocosatetraenoylcarnitine [mitochondria] => L-carnitine [mitochondria] + ocosatetraenoylcarnitine [cytosol]
   Genes: SLC22A9 or SLC22A1 or SLC25A20 or SLC25A29 or SLC22A4 Closed in the default model.

88. MAR02764
   (4Z,7Z,10Z,13Z,16Z)-docosapentaenoylcarnitine [cytosol] + L-carnitine [mitochondria] => (4Z,7Z,10Z,13Z,16Z)-docosapentaenoylcarnitine [mitochondria] + L-carnitine [cytosol]
   Genes: SLC22A9 or SLC22A1 or SLC25A20 or SLC25A29 or SLC22A4 Closed in the default model.

89. MAR02766, EC 2.3.1.7
   (4Z,7Z,10Z,13Z,16Z)-docosapentaenoyl-CoA + L-carnitine <=> (4Z,7Z,10Z,13Z,16Z)-docosapentaenoylcarnitine + CoA  (mitochondria)
   Genes: CRAT or CPT2

90. MAR02748
   gamma-linolenoylcarnitine [mitochondria] + L-carnitine [cytosol] => gamma-linolenoylcarnitine [cytosol] + L-carnitine [mitochondria]
   Genes: SLC22A9 or SLC22A1 or SLC25A20 or SLC25A29 or SLC22A4 Closed in the default model.

91. MAR02769
   eicosadienoylcarnitine [mitochondria] + L-carnitine [cytosol] <=> eicosadienoylcarnitine [cytosol] + L-carnitine [mitochondria]
   Genes: SLC22A9 or SLC22A1 or SLC25A20 or SLC25A29 or SLC22A4

92. MAR02770, EC 2.3.1.7
   (11Z,14Z)-eicosadienoyl-CoA + L-carnitine <=> CoA + eicosadienoylcarnitine  (mitochondria)
   Genes: CRAT or CPT2

93. MAR02772
   (13Z,16Z)-docosadienoylcarnitine [cytosol] + L-carnitine [mitochondria] <=> (13Z,16Z)-docosadienoylcarnitine [mitochondria] + L-carnitine [cytosol]
   Genes: SLC22A9 or SLC22A1 or SLC25A20 or SLC25A29 or SLC22A4

94. MAR02773, EC 2.3.1.7
   (13Z,16Z)-docosadienoyl-CoA + L-carnitine <=> (13Z,16Z)-docosadienoylcarnitine + CoA + H+  (mitochondria)
   Genes: CRAT or CPT2

95. MAR02753
   eicosatrienoylcarnitine [mitochondria] + L-carnitine [cytosol] => eicosatrienoylcarnitine [cytosol] + L-carnitine [mitochondria]
   Genes: SLC22A9 or SLC22A1 or SLC25A20 or SLC25A29 or SLC22A4 Closed in the default model.

96. MAR02775
   10,13,16-docosatrienoylcarnitine [cytosol] + L-carnitine [mitochondria] <=> 10,13,16-docosatrienoylcarnitine [mitochondria] + L-carnitine [cytosol]
   Genes: SLC22A9 or SLC22A1 or SLC25A20 or SLC25A29 or SLC22A4

97. MAR02776, EC 2.3.1.7
   10,13,16-docosatrienoyl-CoA + L-carnitine <=> 10,13,16-docosatrienoylcarnitine + CoA  (mitochondria)
   Genes: CRAT or CPT2

98. MAR02757
   arachidonyl-carnitine [mitochondria] + L-carnitine [cytosol] => arachidonyl-carnitine [cytosol] + L-carnitine [mitochondria]
   Genes: SLC22A9 or SLC22A1 or SLC25A20 or SLC25A29 or SLC22A4 Closed in the default model.

99. MAR03519
   4(R),8-dimethyl-nonanoyl-CoA + L-carnitine <=> 4,8-dimethylnonanoylcarnitine + CoA  (mitochondria)

100. MAR03520
   4,8-dimethylnonanoylcarnitine [cytosol] + L-carnitine [mitochondria] => 4,8-dimethylnonanoylcarnitine [mitochondria] + L-carnitine [cytosol] Closed in the default model.

101. MAR08417
   2(S),6-dimethyl-heptanoyl-CoA + L-carnitine => 2,6-dimethylheptanoyl-carnitine + CoA  (mitochondria) Closed in the default model.

102. MAR08418
   2,6-dimethylheptanoyl-carnitine [cytosol] + L-carnitine [mitochondria] => 2,6-dimethylheptanoyl-carnitine [mitochondria] + L-carnitine [cytosol] Closed in the default model.

103. MAR02601, EC 2.3.1.7
   CoA + malonyl-carnitin => L-carnitine + malonyl-CoA  (mitochondria)
   Genes: CRAT or CPT2
   Evidence: PMID 1735445, 1988962, 2355017, 6361812, 7892212 Closed in the default model.

104. MAR02598, EC 2.3.1.7
   CoA + O-propanoylcarnitine => L-carnitine + propanoyl-CoA  (mitochondria)
   Genes: CRAT or CPT2
   Evidence: PMID 12133002, 4475632, 5810070 Closed in the default model.

105. MAR02607, EC 2.3.1.7
   CoA + tridecanoylcarnitine => L-carnitine + tridecanoyl-CoA  (mitochondria)
   Genes: CRAT or CPT2 Closed in the default model.

106. MAR02630, EC 2.3.1.7
   CoA + L-palmitoylcarnitine => L-carnitine + palmitoyl-CoA  (mitochondria)
   Genes: CRAT or CPT2
   Evidence: PMID 1735445, 1988962, 2355017, 6361812, 7892212, 7711730 Closed in the default model.

107. MAR02640, EC 2.3.1.7
   CoA + palmitoleoyl-carnitine => L-carnitine + palmitoleoyl-CoA  (mitochondria)
   Genes: CRAT or CPT2
   Evidence: PMID 1735445, 1988962, 2355017, 6361812, 7892212 Closed in the default model.

108. MAR02662, EC 2.3.1.7
   CoA + octadecenoylcarnitine(7) => cis-vaccenoyl-CoA + L-carnitine  (mitochondria)
   Genes: CRAT or CPT2 Closed in the default model.

109. MAR02665, EC 2.3.1.7
   CoA + L-oleoylcarnitine => L-carnitine + oleoyl-CoA  (mitochondria)
   Genes: CRAT or CPT2
   Evidence: PMID 1735445, 1988962, 2355017, 6361812, 7892212 Closed in the default model.

110. MAR02677, EC 2.3.1.7
   CoA + nonadecanoylcarnitine => L-carnitine + nonadecanoyl-CoA  (mitochondria)
   Genes: CRAT or CPT2 Closed in the default model.

111. MAR02713, EC 2.3.1.7
   CoA + octadecatrienoylcarnitine => L-carnitine + linolenoyl-CoA  (mitochondria)
   Genes: CRAT or CPT2 Closed in the default model.

112. MAR02745, EC 2.3.1.7
   CoA + linoleic-carnitine => L-carnitine + linoleoyl-CoA  (mitochondria)
   Genes: CRAT or CPT2

Genes: SLC25A20, CRAT, CPT2, CROT, SLC25A29, SLC22A9, SLC22A1, SLC22A4